One subsystem of SRR22360822_bin.19 (ParkinsonLab/Chicken_microbiome), a genome-scale metabolic model of an organism or community that the file does not name: 12 reactions and 1 gene.

1. ATP:2'-deoxy-5-hydroxymethylcytidine-5'-diphosphate phosphotransferase, EC 2.7.4.6
   ATP + 2'-Deoxy-5-hydroxymethylcytidine-5'-diphosphate <-> ADP + 2'-Deoxy-5-hydroxymethylcytidine-5'-triphosphate  (cytosol)
   Genes: k141_153188_1663_2286

2. ATP:UDP phosphotransferase, EC 2.7.4.6
   ATP + UDP <-> ADP + UTP  (cytosol)
   Genes: k141_153188_1663_2286

3. ATP:GDP phosphotransferase, EC 2.7.4.6
   ATP + GDP <-> ADP + GTP  (cytosol)
   Genes: k141_153188_1663_2286

4. ATP:nucleoside-diphosphate phosphotransferase, EC 2.7.4.6
   ATP + NDP <-> ADP + NTP  (cytosol)
   Genes: k141_153188_1663_2286

5. ATP:CDP phosphotransferase, EC 2.7.4.6
   ATP + CDP <-> ADP + CTP  (cytosol)
   Genes: k141_153188_1663_2286

6. ATP:IDP phosphotransferase, EC 2.7.4.6
   ATP + IDP <-> ADP + ITP  (cytosol)
   Genes: k141_153188_1663_2286

7. ATP:dADP phosphotransferase, EC 2.7.4.6
   ATP + dADP <-> ADP + dATP  (cytosol)
   Genes: k141_153188_1663_2286

8. ATP:dGDP phosphotransferase, EC 2.7.4.6
   ATP + dGDP <-> ADP + dGTP  (cytosol)
   Genes: k141_153188_1663_2286

9. ATP:dTDP phosphotransferase, EC 2.7.4.6
   ATP + dTDP <-> ADP + TTP  (cytosol)
   Genes: k141_153188_1663_2286

10. ATP:dCDP phosphotransferase, EC 2.7.4.6
   ATP + dCDP <-> ADP + dCTP  (cytosol)
   Genes: k141_153188_1663_2286

11. ATP:dUDP phosphotransferase, EC 2.7.4.6
   ATP + dUDP <-> ADP + dUTP  (cytosol)
   Genes: k141_153188_1663_2286

12. ATP:dIDP phosphotransferase, EC 2.7.4.6
   ATP + dIDP <-> ADP + dITP  (cytosol)
   Genes: k141_153188_1663_2286

Subsystem: adenosine deoxyribonucleotides de novo biosynthesis II